Tyrosine, Tryptophan, and Phenylalanine Metabolism in an organism or community that the file does not name
Subsystem of P2_D9 (Mvgnu/glyclact), a genome-scale metabolic model of an organism or community that the file does not name. It holds 23 reactions and 25 genes.
The model file names no subsystems; reactions are grouped by the subsystem or pathway that their identifiers have in BiGG, VMH, KEGG or MetaCyc, so a group may be only a fragment of its pathway.

1. Amidase, EC 3.5.1.11, 3.5.1.4
   H2O + 2 Phenylacetamide → Ammonium + Phenylacetic acid  (cytosol)
   Genes: EIOIGFPH_01647

2. 3-deoxy-D-arabino-heptulosonate 7-phosphate synthetase, EC 2.5.1.54
   D-Erythrose 4-phosphate + H2O + Phosphoenolpyruvate → 2-Dehydro-3-deoxy-D-arabino-heptonate 7-phosphate + Phosphate  (cytosol)
   Genes: EIOIGFPH_01677

3. 3-dehydroquinate synthase, EC 4.2.3.4
   2-Dehydro-3-deoxy-D-arabino-heptonate 7-phosphate → 3-Dehydroquinate + Phosphate  (cytosol)
   Genes: EIOIGFPH_04657

4. 3-dehydroquinate dehydratase, irreversible, EC 4.2.1.10
   3-Dehydroquinate → 3-Dehydroshikimate + H2O  (cytosol)
   Genes: EIOIGFPH_02130 or EIOIGFPH_03361

5. Shikimate dehydrogenase, EC 1.1.1.25, 1.1.1.282
   3-Dehydroshikimate + H+ + NADPH ⇌ NADP+ + Shikimate  (cytosol)
   Genes: EIOIGFPH_00203

6. Shikimate kinase, EC 2.7.1.71
   ATP + Shikimate → ADP + H+ + Shikimate 5-phosphate  (cytosol)
   Genes: EIOIGFPH_02129

7. 3-phosphoshikimate 1-carboxyvinyltransferase, EC 2.5.1.19
   Phosphoenolpyruvate + Shikimate 5-phosphate ⇌ 5-O-(1-Carboxyvinyl)-3-phosphoshikimate + Phosphate  (cytosol)
   Genes: EIOIGFPH_04661

8. Chorismate synthase, EC 4.2.3.5
   5-O-(1-Carboxyvinyl)-3-phosphoshikimate → Chorismate + Phosphate  (cytosol)
   Genes: EIOIGFPH_04656

9. Anthranilate synthase, EC 4.1.3.27
   Chorismate + L-Glutamine → Anthranilate + L-Glutamate + H+ + Pyruvate  (cytosol)
   Genes: EIOIGFPH_03210 or EIOIGFPH_03894 or (EIOIGFPH_03210 and EIOIGFPH_03211)

10. Anthranilate phosphoribosyltransferase, EC 2.4.2.18
   Anthranilate + 5-Phospho-alpha-D-ribose 1-diphosphate → Diphosphate + N-(5-Phospho-D-ribosyl)anthranilate  (cytosol)
   Genes: EIOIGFPH_03212

11. Phosphoribosylanthranilate isomerase (irreversible), EC 5.3.1.24
   N-(5-Phospho-D-ribosyl)anthranilate → 1-(2-Carboxyphenylamino)-1-deoxy-D-ribulose 5-phosphate  (cytosol)
   Genes: EIOIGFPH_03214

12. Indole-3-glycerol-phosphate synthase, EC 4.1.1.48
   1-(2-Carboxyphenylamino)-1-deoxy-D-ribulose 5-phosphate + H+ → C'-(3-Indolyl)-glycerol 3-phosphate + CO2 + H2O  (cytosol)
   Genes: EIOIGFPH_03213

13. Tryptophan synthase (indoleglycerol phosphate), EC 4.2.1.20
   C'-(3-Indolyl)-glycerol 3-phosphate + L-Serine → Glyceraldehyde 3-phosphate + H2O + L-Tryptophan  (cytosol)
   Genes: EIOIGFPH_03215 or EIOIGFPH_03216 or (EIOIGFPH_03215 and EIOIGFPH_03216)

14. Tryptophan synthase (indoleglycerol phosphate), EC 4.1.2.8, 4.2.1.20
   C'-(3-Indolyl)-glycerol 3-phosphate → Glyceraldehyde 3-phosphate + Indole  (cytosol)
   Genes: EIOIGFPH_03215 or EIOIGFPH_03216

15. Tryptophan synthase (indole), EC 4.2.1.122, 4.2.1.20
   Indole + L-Serine → H2O + L-Tryptophan  (cytosol)
   Genes: EIOIGFPH_03215 or (EIOIGFPH_03215 and EIOIGFPH_03216)

16. Phenylalanine transaminase, EC 2.6.1.1, 2.6.1.5, 2.6.1.57, 2.6.1.9
   2-Oxoglutarate + L-Phenylalanine ⇌ L-Glutamate + Phenylpyruvate  (cytosol)
   Genes: EIOIGFPH_02048 or EIOIGFPH_03288 or EIOIGFPH_04659

17. Tyrosine transaminase, EC 2.6.1.1, 2.6.1.5, 2.6.1.57, 2.6.1.9
   2-Oxoglutarate + L-Tyrosine ⇌ 3-(4-Hydroxyphenyl)pyruvate + L-Glutamate  (cytosol)
   Genes: EIOIGFPH_02048 or EIOIGFPH_03288 or EIOIGFPH_04659

18. Tyrosine transaminase  irreversible, EC 2.6.1.1, 2.6.1.5, 2.6.1.57, 2.6.1.9
   3-(4-Hydroxyphenyl)pyruvate + L-Glutamate → 2-Oxoglutarate + L-Tyrosine  (cytosol)
   Genes: EIOIGFPH_03288

19. Chorismate mutase, EC 5.4.99.5
   Chorismate → Prephenate  (cytosol)
   Genes: EIOIGFPH_00119 or EIOIGFPH_01677 or EIOIGFPH_04658

20. Prephenate dehydrogenase, EC 1.3.1.12
   NAD+ + Prephenate → 3-(4-Hydroxyphenyl)pyruvate + CO2 + NADH  (cytosol)
   Genes: EIOIGFPH_04660

21. Prephenate dehydratase, EC 4.2.1.51, 4.2.1.91
   H+ + Prephenate → CO2 + H2O + Phenylpyruvate  (cytosol)
   Genes: EIOIGFPH_00120

22. Indole 3 pyruvate decarboxylase, EC 4.1.1.43, 4.1.1.74
   H+ + Indolepyruvate ⇌ CO2 + Indole 3 acetaldehyde  (cytosol)

23. Aldehyde dehydrogenase  indole 3 acetaldehyde  NADP, EC 1.2.1.5
   H2O + Indole 3 acetaldehyde + NADP+ → 2 H+ + Indole 3 acetate + NADPH  (cytosol)
   Genes: EIOIGFPH_02098

Genes: EIOIGFPH_02098, EIOIGFPH_01647, EIOIGFPH_03212, EIOIGFPH_03210, EIOIGFPH_03894, EIOIGFPH_03211, EIOIGFPH_00119, EIOIGFPH_01677, EIOIGFPH_04658, EIOIGFPH_04656, EIOIGFPH_04657, EIOIGFPH_02130, EIOIGFPH_03361, EIOIGFPH_03213, EIOIGFPH_02048, EIOIGFPH_03288, EIOIGFPH_04659, EIOIGFPH_04660, EIOIGFPH_00120, EIOIGFPH_03214, EIOIGFPH_04661, EIOIGFPH_00203, EIOIGFPH_02129, EIOIGFPH_03215, EIOIGFPH_03216